AGORA2 Bacillus cereus str Schrouff: Isoquinoline alkaloid biosynthesis
Organism: Bacillus cereus str Schrouff
3 reactions and 4 genes.

1. S-Adenosyl-L-methionine:unsaturated-phospholipid methyltransferase (SALMMT)
   S-Adenosyl-L-methionine + Phospholipid olefinic fatty acid <=> S-Adenosyl-L-homocysteine + H+ + Phospholipid methylene fatty acid  (cytosol)
   Genes: WP_001187674.1 or IAW_RS16830

2. S-Adenosyl-L-methionine: Avermectin B2a aglycone methyltransferase (SAMAMAMT)
   Avermectin B2a aglycone + S-Adenosyl-L-methionine <=> S-Adenosyl-L-homocysteine + Avermectin A2a aglycone + H+  (cytosol)
   Genes: IAW_RS18295 or WP_000444387.1

3. S-adenosyl-L-homocysteine:Norgalanthamine N-methyltransferase (SAMCYSMT)
   S-Adenosyl-L-methionine + Epinorgalanthamine <=> S-Adenosyl-L-homocysteine + Galanthamine + H+  (cytosol)
   Genes: WP_000444387.1 or IAW_RS18295

Genes: WP_001187674.1, IAW_RS16830, IAW_RS18295, WP_000444387.1